Lipopolysaccharide biosynthesis in Lysinibacillus fusiformis ZB2
Subsystem of AGORA2 Lysinibacillus fusiformis ZB2, a genome-scale metabolic model of Lysinibacillus fusiformis ZB2, version 2.01. It holds 3 reactions and 4 genes.
Reactions are grouped by the subsystem they have in other AGORA2 strains.

1. D-glycero-D-manno-heptose 1,7-bisphosphate phosphatase (GMHEPPA), EC 3.1.3.82, 3.1.3.83
   D-Glycero-D-manno-heptose 1,7-bisphosphate + H2O → D-Glycero-D-manno-heptose 1-phosphate + phosphate  (cytoplasm)
   Genes: g.25748.CDS.2985

2. 3-deoxy-manno-octulosonate cytidylyltransferase (KDOCT2), EC 2.7.7.38
   CTP + 3-Deoxy-D-manno-2-octulosonate → CMP-3-deoxy-D-manno-octulosonate + Diphosphate  (cytoplasm)
   Genes: g.25748.CDS.4445 or g.25748.CDS.1451

3. dTDP-4-dehydrorhamnose reductase, reversible (TDPDRRr), EC 1.1.1.133
   dTDP-4-dehydro-6-deoxy-L-mannose(2-) + H+ + NADPH ⇌ dTDP-L-rhamnose + NADP+  (cytoplasm)
   Genes: g.25748.CDS.666 or g.25748.CDS.666

Genes: g.25748.CDS.2985, g.25748.CDS.4445, g.25748.CDS.1451, g.25748.CDS.666